beta-Lactam resistance - Blochmannia endosymbiont of Camponotus modoc
KEGG pathway bem01501
Organism: Blochmannia endosymbiont of Camponotus modoc (Prokaryotes > Bacteria > Enterobacteria > Blochmanniella)
Derived from the reference map by orthology, which does not show that the pathway is active here.
Class: Human Diseases > Drug resistance: antimicrobial

[Interactions and regulation (reference wiring, genes placed by orthology)]
  M9396_03310 [ompC] activates beta-Lactam antibiotics.
  beta-Lactam antibiotics inhibits mrdA and ftsI.

[Genes]
  M9396_03310: porin [K09475]
  mrdA (M9396_00875): peptidoglycan DD-transpeptidase MrdA [K05515; EC 3.4.16.4]
  ftsI (M9396_01765): peptidoglycan glycosyltransferase FtsI [K03587; EC 3.4.16.4]
